Pathway: Biosynthesis of secondary metabolites - Bifidobacterium adolescentis JCM 19861 (part 2 of 2)
KEGG pathway bfj01110
Organism: Bifidobacterium adolescentis JCM 19861 (Prokaryotes > Bacteria > Actinomycetota > Bifidobacterium)
Genes are placed on KEGG's reference pathway by orthology. The organism may not use every step.

Further reactions
* L-Aspartate <=> Oxaloacetate. L-Aspartate + 2-Oxoglutarate <=> Oxaloacetate + L-Glutamate (R00355, EC 2.6.1.1). Catalysed by aspartate aminotransferase: B19861_02430; aspartate aminotransferase: B19861_01890.
* Pyruvate <=> Phosphoenolpyruvate. ATP + Pyruvate <=> ADP + Phosphoenolpyruvate (R00200, EC 2.7.1.40). Catalysed by pyruvate kinase: pyk (B19861_07530).
* Pyruvate <=> Acetyl-CoA. Pyruvate + CoA + NAD+ <=> Acetyl-CoA + CO2 + NADH + H+ (R00209, EC 1.2.1.104). Catalysed by dihydrolipoyl dehydrogenase: B19861_11300.
* L-Tyrosine <=> 3-(4-Hydroxyphenyl)pyruvate. L-Tyrosine + 2-Oxoglutarate <=> 3-(4-Hydroxyphenyl)pyruvate + L-Glutamate (R00734, EC 2.6.1.1, 2.6.1.9). Catalysed by aspartate aminotransferase: B19861_02430; histidinol-phosphate aminotransferase: B19861_14200; aspartate aminotransferase: B19861_01890.
* Dimethylallyl diphosphate <=> tRNA containing 6-isopentenyladenosine. Dimethylallyl diphosphate + tRNA adenine <=> Diphosphate + tRNA containing 6-isopentenyladenosine (R01122, EC 2.5.1.75). Catalysed by tRNA dimethylallyltransferase: miaA (B19861_12500).
* Dimethylallyl diphosphate <=> 1-Hydroxy-2-methyl-2-butenyl 4-diphosphate. Dimethylallyl diphosphate + 2 Oxidized ferredoxin + H2O <=> 1-Hydroxy-2-methyl-2-butenyl 4-diphosphate + 2 Reduced ferredoxin + 2 H+ (R08210, EC 1.17.7.4). Catalysed by 4-hydroxy-3-methylbut-2-en-1-yl diphosphate reductase: B19861_13030.
* L-Valine <=> 3-Methyl-2-oxobutanoic acid. L-Valine + Pyruvate <=> 3-Methyl-2-oxobutanoic acid + L-Alanine (R01215, EC 2.6.1.66). Catalysed by alanine-synthesizing transaminase: B19861_09160.
* 2-Oxoglutarate <=> Succinyl-CoA. 2-Oxoglutarate + CoA + NAD+ <=> Succinyl-CoA + CO2 + NADH + H+ (R08549, EC 1.2.1.105). Catalysed by dihydrolipoyl dehydrogenase: B19861_11300.
* L-Glutamate <=> 2-Oxoglutarate. 2 L-Glutamate + NADP+ <=> L-Glutamine + 2-Oxoglutarate + NADPH + H+ (R00114, EC 1.4.1.13). Catalysed by glutamate synthase (NADPH) large chain: gltB (B19861_08290); glutamate synthase (NADPH) small chain: B19861_08300.
* L-Glutamate <=> L-Glutamyl 5-phosphate. ATP + L-Glutamate <=> ADP + L-Glutamyl 5-phosphate (R00239, EC 2.7.2.11). Catalysed by glutamate 5-kinase: proB (B19861_02420).
* L-Glutamate <=> N-Acetyl-L-glutamate. Acetyl-CoA + L-Glutamate <=> CoA + N-Acetyl-L-glutamate (R00259, EC 2.3.1.1). Catalysed by glutamate N-acetyltransferase / amino-acid N-acetyltransferase: argJ (B19861_11170); N-acetylglutamate synthase: B19861_18520.
* N-Acetyl-L-glutamate <=> N-Acetyl-L-glutamate 5-phosphate. ATP + N-Acetyl-L-glutamate <=> ADP + N-Acetyl-L-glutamate 5-phosphate (R02649, EC 2.7.2.8). Catalysed by acetylglutamate kinase: argB (B19861_11160).
* 3-Phospho-D-glycerate <=> 3-Phospho-D-glyceroyl phosphate. ATP + 3-Phospho-D-glycerate <=> ADP + 3-Phospho-D-glyceroyl phosphate (R01512, EC 2.7.2.3). Catalysed by phosphoglycerate kinase: B19861_09200.
* 3-Phospho-D-glycerate <=> 3-Phosphonooxypyruvate. 3-Phospho-D-glycerate + NAD+ <=> 3-Phosphonooxypyruvate + NADH + H+ (R01513, EC 1.1.1.95). Catalysed by D-3-phosphoglycerate dehydrogenase / 2-oxoglutarate reductase: serA (B19861_13940).
* L-Serine <=> Pyruvate. L-Serine <=> Pyruvate + Ammonia (R00220, EC 4.3.1.17, 4.3.1.19). Catalysed by L-serine dehydratase: B19861_07250; threonine dehydratase: ilvA (B19861_18080).
* L-Serine <=> O-Phospho-L-serine. O-Phospho-L-serine + H2O <=> L-Serine + Orthophosphate (R00582, EC 3.1.3.3). Catalysed by phosphoserine phosphatase: serB (B19861_05350).
* O-Phospho-L-serine <=> 3-Phosphonooxypyruvate. O-Phospho-L-serine + 2-Oxoglutarate <=> 3-Phosphonooxypyruvate + L-Glutamate (R04173, EC 2.6.1.52). Catalysed by phosphoserine aminotransferase: serC (B19861_03780).
* L-Serine <=> L-Cysteine. L-Serine + Hydrogen sulfide <=> L-Cysteine + H2O (R00891, EC 4.2.1.22). Catalysed by cystathionine beta-synthase: B19861_04700.
* L-Serine <=> L-Cystathionine. L-Serine + L-Homocysteine <=> L-Cystathionine + H2O (R01290, EC 4.2.1.22). Catalysed by cystathionine beta-synthase: B19861_04700.
* L-Cystathionine <=> L-Homocysteine. L-Cystathionine + H2O <=> L-Homocysteine + Ammonia + Pyruvate (R01286, EC 4.4.1.13). Catalysed by cysteine-S-conjugate beta-lyase: B19861_04870; cysteine-S-conjugate beta-lyase: B19861_06400, B19861_14770.
* 2-(2'-Methylthio)ethylmalic acid <=> 3-(2'-Methylthio)ethylmalic acid (R08620, EC 4.2.1.170). Catalysed by 3-isopropylmalate/(R)-2-methylmalate dehydratase large subunit: leuC.
* 2-Oxo-5-methylthiopentanoic acid <=> Homomethionine. 2-Oxo-5-methylthiopentanoic acid + L-Amino acid <=> Homomethionine + 2-Oxo acid (R08622, EC 2.6.1.-). Catalysed by branched-chain amino acid aminotransferase: B19861_08240.
* L-Homocysteine <=> L-Methionine. 5-Methyltetrahydropteroyltri-L-glutamate + L-Homocysteine <=> Tetrahydropteroyltri-L-glutamate + L-Methionine (R04405, EC 2.1.1.14). Catalysed by 5-methyltetrahydropteroyltriglutamate--homocysteine methyltransferase: metE (B19861_08370).
* D-Glycerate <=> 2-Phospho-D-glycerate. D-Glycerate + ATP <=> 2-Phospho-D-glycerate + ADP (R08572, EC 2.7.1.165). Catalysed by glycerate 2-kinase: B19861_14960.
* 2-Phospho-D-glycerate <=> Phosphoenolpyruvate. 2-Phospho-D-glycerate <=> Phosphoenolpyruvate + H2O (R00658, EC 4.2.1.11). Catalysed by enolase 1/2/3: eno (B19861_06510).
* 2-Phospho-D-glycerate <=> 3-Phospho-D-glycerate (R01518, EC 5.4.2.11). Catalysed by 2,3-bisphosphoglycerate-dependent phosphoglycerate mutase: B19861_03730, B19861_10500.
* Ammonia <=> L-Glutamine. L-Glutamine + H2O <=> L-Glutamate + Ammonia (R00256, EC 6.3.5.5). Catalysed by carbamoyl-phosphate synthase large subunit: carB; carbamoyl-phosphate synthase small subunit: carA.
* L-Proline <=> (S)-1-Pyrroline-5-carboxylate. L-Proline + NAD+ <=> (S)-1-Pyrroline-5-carboxylate + NADH + H+ (R01248, EC 1.5.1.2). Catalysed by pyrroline-5-carboxylate reductase: proC (B19861_05990).
* L-Proline <=> (S)-1-Pyrroline-5-carboxylate. L-Proline + NADP+ <=> (S)-1-Pyrroline-5-carboxylate + NADPH + H+ (R01251, EC 1.5.1.2). Catalysed by pyrroline-5-carboxylate reductase: proC.
* Links sn-Glycerol 3-phosphate and Glycerol. sn-Glycerol 3-phosphate + H2O <=> Glycerol + Orthophosphate (R00841, EC 3.1.3.21). Catalysed by glycerol-1-phosphatase: B19861_11050.
* Phosphatidate <=> CDP-diacylglycerol. CTP + Phosphatidate <=> Diphosphate + CDP-diacylglycerol (R01799, EC 2.7.7.41). Catalysed by phosphatidate cytidylyltransferase: B19861_08660.
* Phosphatidate <=> 1-Acyl-sn-glycerol 3-phosphate. Phosphatidate + CoA <=> 1-Acyl-sn-glycerol 3-phosphate + Acyl-CoA (R02241, EC 2.3.1.51). Catalysed by 1-acyl-sn-glycerol-3-phosphate acyltransferase: B19861_12360.
* L-Glutamate 5-semialdehyde <=> L-Glutamyl 5-phosphate. L-Glutamate 5-semialdehyde + Orthophosphate + NADP+ <=> L-Glutamyl 5-phosphate + NADPH + H+ (R03313, EC 1.2.1.41). Catalysed by glutamate-5-semialdehyde dehydrogenase: B19861_10790.
* N-Acetyl-L-glutamate 5-semialdehyde <=> N-Acetyl-L-glutamate 5-phosphate. N-Acetyl-L-glutamate 5-semialdehyde + Orthophosphate + NADP+ <=> N-Acetyl-L-glutamate 5-phosphate + NADPH + H+ (R03443, EC 1.2.1.38). Catalysed by N-acetyl-gamma-glutamyl-phosphate reductase: argC (B19861_11180).
* sn-Glycerol 3-phosphate <=> Glycerone phosphate. sn-Glycerol 3-phosphate + NAD+ <=> Glycerone phosphate + NADH + H+ (R00842, EC 1.1.1.94). Catalysed by glycerol-3-phosphate dehydrogenase (NAD(P)+): B19861_01780.
* sn-Glycerol 3-phosphate <=> Glycerone phosphate. sn-Glycerol 3-phosphate + NADP+ <=> Glycerone phosphate + NADPH + H+ (R00844, EC 1.1.1.94). Catalysed by glycerol-3-phosphate dehydrogenase (NAD(P)+): B19861_01780.
* D-Ribulose 5-phosphate <=> D-Xylulose 5-phosphate (R01529, EC 5.1.3.1). Catalysed by ribulose-phosphate 3-epimerase: rpe (B19861_08740).
* D-Fructose 1,6-bisphosphate <=> Glycerone phosphate + D-Glyceraldehyde 3-phosphate (R01068, EC 4.1.2.13). Catalysed by fructose-bisphosphate aldolase, class II: fbaA (B19861_00510).
* D-Glyceraldehyde 3-phosphate <=> Glycerone phosphate (R01015, EC 5.3.1.1). Catalysed by triosephosphate isomerase (TIM): tpiA (B19861_09190).
* D-Glyceraldehyde 3-phosphate <=> 3-Phospho-D-glyceroyl phosphate. D-Glyceraldehyde 3-phosphate + Orthophosphate + NAD+ <=> 3-Phospho-D-glyceroyl phosphate + NADH + H+ (R01061, EC 1.2.1.12). Catalysed by glyceraldehyde 3-phosphate dehydrogenase (phosphorylating): gap (B19861_13010).
* D-Glyceraldehyde 3-phosphate + D-Fructose 6-phosphate <=> D-Erythrose 4-phosphate + D-Xylulose 5-phosphate. D-Fructose 6-phosphate + D-Glyceraldehyde 3-phosphate <=> D-Erythrose 4-phosphate + D-Xylulose 5-phosphate (R01067, EC 2.2.1.1). Catalysed by transketolase: tkt (B19861_09140).
* D-Glyceraldehyde 3-phosphate + Sedoheptulose 7-phosphate <=> D-Xylulose 5-phosphate + D-Ribose 5-phosphate. Sedoheptulose 7-phosphate + D-Glyceraldehyde 3-phosphate <=> D-Ribose 5-phosphate + D-Xylulose 5-phosphate (R01641, EC 2.2.1.1). Catalysed by transketolase: tkt.
* D-Ribose 5-phosphate <=> 5-Phospho-alpha-D-ribose 1-diphosphate. ATP + D-Ribose 5-phosphate <=> AMP + 5-Phospho-alpha-D-ribose 1-diphosphate (R01049, EC 2.7.6.1). Catalysed by ribose-phosphate pyrophosphokinase: B19861_10760, B19861_17130.
* D-Ribose 5-phosphate <=> D-Ribulose 5-phosphate (R01056, EC 5.3.1.6). Catalysed by ribose 5-phosphate isomerase A: rpiA (B19861_03560).
* D-Glyceraldehyde 3-phosphate + Sedoheptulose 7-phosphate <=> D-Erythrose 4-phosphate + D-Fructose 6-phosphate. Sedoheptulose 7-phosphate + D-Glyceraldehyde 3-phosphate <=> D-Erythrose 4-phosphate + D-Fructose 6-phosphate (R08575, EC 2.2.1.2). Catalysed by transaldolase: tal (B19861_09150).
* 2-Oxoadipate <=> Glutaryl-CoA. 2-Oxoadipate + CoA + NAD+ <=> Glutaryl-CoA + CO2 + NADH + H+ (R01933, EC 1.2.1.-). Catalysed by dihydrolipoyl dehydrogenase: B19861_11300.
* Indole <=> L-Tryptophan. L-Serine + Indole <=> L-Tryptophan + H2O (R00674, EC 4.2.1.20). Catalysed by tryptophan synthase alpha chain: trpA; tryptophan synthase beta chain: B19861_08710.
* Propanoyl-CoA <=> (S)-Methylmalonyl-CoA. ATP + Propanoyl-CoA + HCO3- <=> ADP + Orthophosphate + (S)-Methylmalonyl-CoA (R01859, EC 6.4.1.3). Catalysed by propionyl-CoA carboxylase beta subunit: B19861_02530; acetyl-CoA/propionyl-CoA/long-chain acyl-CoA carboxylase, biotin carboxylase, biotin carboxyl carrier protein: B19861_00660, B19861_02520.
* Prephenate <=> 3-(4-Hydroxyphenyl)pyruvate. Prephenate + NAD+ <=> 3-(4-Hydroxyphenyl)pyruvate + CO2 + NADH + H+ (R01728, EC 1.3.1.12). Catalysed by prephenate dehydrogenase: B19861_12880.
* Isocitrate <=> Oxalosuccinate. Isocitrate + NADP+ <=> Oxalosuccinate + NADPH + H+ (R01899, EC 1.1.1.42). Catalysed by isocitrate dehydrogenase: B19861_08570.
* Oxalosuccinate <=> 2-Oxoglutarate. Oxalosuccinate <=> 2-Oxoglutarate + CO2 (R00268, EC 1.1.1.42). Catalysed by isocitrate dehydrogenase: B19861_08570.
* D-Glucose 1-phosphate <=> alpha-D-Glucose 6-phosphate (R00959, EC 5.4.2.2). Catalysed by phosphoglucomutase: pgm (B19861_03600).
* alpha-D-Glucose 6-phosphate <=> beta-D-Glucose 6-phosphate (R02739, EC 5.3.1.9). Catalysed by glucose-6-phosphate isomerase: pgi (B19861_02300).
* beta-D-Glucose 6-phosphate <=> D-Glucono-1,5-lactone 6-phosphate. beta-D-Glucose 6-phosphate + NADP+ <=> D-Glucono-1,5-lactone 6-phosphate + NADPH + H+ (R02736, EC 1.1.1.363, 1.1.1.49). Catalysed by glucose-6-phosphate 1-dehydrogenase: zwf (B19861_06350).
* D-Glucono-1,5-lactone 6-phosphate <=> 6-Phospho-D-gluconate. D-Glucono-1,5-lactone 6-phosphate + H2O <=> 6-Phospho-D-gluconate (R02035, EC 3.1.1.31). Catalysed by 6-phosphogluconolactonase: pgl (B19861_06330).
* 6-Phospho-D-gluconate <=> D-Ribulose 5-phosphate. 6-Phospho-D-gluconate + NADP+ <=> D-Ribulose 5-phosphate + CO2 + NADPH + H+ (R01528, EC 1.1.1.44). Catalysed by 6-phosphogluconate dehydrogenase: gnd (B19861_01900), gndA (B19861_06320).
* 6-Phospho-D-gluconate <=> D-Ribulose 5-phosphate. 6-Phospho-D-gluconate + NAD+ <=> D-Ribulose 5-phosphate + CO2 + NADH + H+ (R10221, EC 1.1.1.343). Catalysed by 6-phosphogluconate dehydrogenase: gnd, gndA.
* beta-D-Glucose 6-phosphate <=> D-Glucono-1,5-lactone 6-phosphate. beta-D-Glucose 6-phosphate + NAD+ <=> D-Glucono-1,5-lactone 6-phosphate + NADH + H+ (R10907, EC 1.1.1.363). Catalysed by glucose-6-phosphate 1-dehydrogenase: zwf.
* alpha-D-Glucose 6-phosphate <=> beta-D-Fructose 6-phosphate (R02740, EC 5.3.1.9). Catalysed by glucose-6-phosphate isomerase: pgi.
* alpha-D-Glucose 6-phosphate <=> D-Fructose 6-phosphate (R13199, EC 5.3.1.9). Catalysed by glucose-6-phosphate isomerase: pgi.
* D-Glucose 1-phosphate <=> D-Glucose 6-phosphate (R08639, EC 5.4.2.2). Catalysed by phosphoglucomutase: pgm.
* D-Gluconic acid <=> 6-Phospho-D-gluconate. ATP + D-Gluconic acid <=> ADP + 6-Phospho-D-gluconate (R01737, EC 2.7.1.12). Catalysed by gluconokinase: B19861_01920.
* D-Glucose 6-phosphate <=> D-Fructose 6-phosphate (R00771, EC 5.3.1.9). Catalysed by glucose-6-phosphate isomerase: pgi.
* D-Glucose 6-phosphate <=> 1D-myo-Inositol 3-phosphate (R07324, EC 5.5.1.4). Catalysed by myo-inositol-1-phosphate synthase: B19861_01500.
* 1D-myo-Inositol 3-phosphate <=> myo-Inositol. 1D-myo-Inositol 3-phosphate + H2O <=> myo-Inositol + Orthophosphate (R01187, EC 3.1.3.25). Catalysed by myo-inositol-1(or 4)-monophosphatase: B19861_05380.
* Starch <=> D-Glucose 1-phosphate. Starch + Orthophosphate <=> Amylose + D-Glucose 1-phosphate (R02111, EC 2.4.1.1). Catalysed by glycogen phosphorylase: B19861_00200; 4-alpha-glucanotransferase: malQ_1 (B19861_03070), malQ_2 (B19861_17960); pullulanase: pulA_1 (B19861_07860), pulA_2 (B19861_17910).
* Starch <=> Maltose + Dextrin. Starch <=> Dextrin + Maltose (R02112, EC 3.2.1.1). Catalysed by alpha-amylase: B19861_07850, B19861_16180, B19861_16280.
* Maltodextrin <=> Maltose. Maltodextrin + H2O <=> Maltose (R11262, EC 3.2.1.1). Catalysed by alpha-amylase: B19861_07850, B19861_16180, B19861_16280.
* L-Homoserine <=> O-Succinyl-L-homoserine. Succinyl-CoA + L-Homoserine <=> CoA + O-Succinyl-L-homoserine (R01777, EC 2.3.1.46). Catalysed by homoserine O-succinyltransferase/O-acetyltransferase: metA (B19861_16700).
* O-Succinyl-L-homoserine <=> Succinate + L-Cystathionine. O-Succinyl-L-homoserine + L-Cysteine <=> L-Cystathionine + Succinate (R03260, EC 2.5.1.48). Catalysed by cystathionine gamma-synthase: B19861_04710.
* Succinate <=> Succinyl-CoA. ATP + Succinate + CoA <=> ADP + Orthophosphate + Succinyl-CoA (R00405, EC 6.2.1.5). Catalysed by succinyl-CoA synthetase alpha subunit: sucD (B19861_08900); succinyl-CoA synthetase beta subunit: sucC (B19861_08890).
* Succinate <=> Fumarate. Quinone + Succinate <=> Hydroquinone + Fumarate (R02164, EC 1.3.5.1). Catalysed by succinate dehydrogenase flavoprotein subunit: B19861_05840; succinate dehydrogenase iron-sulfur subunit: B19861_05830.
* L-Threonine <=> Glycine. L-Threonine <=> Glycine + Acetaldehyde (R00751, EC 4.1.2.48). Catalysed by threonine aldolase: B19861_05170.
* L-Threonine <=> 2-Oxobutanoate. L-Threonine <=> 2-Oxobutanoate + Ammonia (R00996, EC 4.3.1.19). Catalysed by threonine dehydratase: ilvA.
* Aminofructose 6-phosphate <=> Iminoerythrose 4-phosphate. Aminofructose 6-phosphate + D-Ribose 5-phosphate <=> Iminoerythrose 4-phosphate + Sedoheptulose 7-phosphate (R06590, EC 2.2.1.1). Catalysed by transketolase: tkt.
* AMP <=> ADP. ATP + AMP <=> 2 ADP (R00127, EC 2.7.4.3). Catalysed by adenylate kinase: B19861_03380.
* IMP <=> 1-(5'-Phosphoribosyl)-5-formamido-4-imidazolecarboxamide. IMP + H2O <=> 1-(5'-Phosphoribosyl)-5-formamido-4-imidazolecarboxamide (R01127, EC 3.5.4.10). Catalysed by phosphoribosylaminoimidazolecarboxamide formyltransferase / IMP cyclohydrolase: purH (B19861_08920).
* IMP <=> Xanthosine 5'-phosphate. IMP + NAD+ + H2O <=> Xanthosine 5'-phosphate + NADH + H+ (R01130, EC 1.1.1.205). Catalysed by IMP dehydrogenase: guaB (B19861_04330), B19861_08580.
* Xanthosine 5'-phosphate <=> Xanthine. Xanthosine 5'-phosphate + Diphosphate <=> Xanthine + 5-Phospho-alpha-D-ribose 1-diphosphate (R02142, EC 2.4.2.22, 2.4.2.8). Catalysed by hypoxanthine phosphoribosyltransferase: hpt (B19861_03930); xanthine phosphoribosyltransferase: B19861_07690.
* L-Asparagine <=> L-Aspartate. L-Asparagine + H2O <=> L-Aspartate + Ammonia (R00485, EC 3.5.1.1). Catalysed by L-asparaginase: ansA (B19861_00460); L-asparaginase / beta-aspartyl-peptidase: B19861_14800.
* L-Asparagine <=> L-Aspartate. ATP + L-Aspartate + L-Glutamine + H2O <=> AMP + Diphosphate + L-Asparagine + L-Glutamate (R00578, EC 6.3.5.4). Catalysed by asparagine synthase (glutamine-hydrolysing): asnB (B19861_12990).
* (S)-Lactate <=> Pyruvate. (S)-Lactate + NAD+ <=> Pyruvate + NADH + H+ (R00703, EC 1.1.1.27). Catalysed by L-lactate dehydrogenase: B19861_13990.
* Ethanol <=> Acetaldehyde. Ethanol + NAD+ <=> Acetaldehyde + NADH + H+ (R00754, EC 1.1.1.1). Catalysed by acetaldehyde dehydrogenase / alcohol dehydrogenase: adhE (B19861_03150).
* 5-Phosphoribosylamine <=> 5-Phospho-alpha-D-ribose 1-diphosphate. 5-Phosphoribosylamine + Diphosphate + L-Glutamate <=> L-Glutamine + 5-Phospho-alpha-D-ribose 1-diphosphate + H2O (R01072, EC 2.4.2.14). Catalysed by amidophosphoribosyltransferase: purF (B19861_05020).
* L-Leucine <=> 4-Methyl-2-oxopentanoate. L-Leucine + 2-Oxoglutarate <=> 4-Methyl-2-oxopentanoate + L-Glutamate (R01090, EC 2.6.1.42). Catalysed by branched-chain amino acid aminotransferase: B19861_08240.
* alpha-D-Glucose <=> beta-D-Glucose (R01602, EC 5.1.3.3). Catalysed by aldose 1-epimerase: B19861_13040.
* beta-D-Glucose <=> beta-D-Glucose 6-phosphate. Polyphosphate + beta-D-Glucose <=> Polyphosphate + beta-D-Glucose 6-phosphate (R02187, EC 2.7.1.63). Catalysed by polyphosphate glucokinase: B19861_11430.
* Apo-[acyl-carrier protein] <=> Acyl-carrier protein. CoA + Apo-[acyl-carrier protein] <=> Adenosine 3',5'-bisphosphate + Acyl-carrier protein (R01625, EC 2.7.8.7). Catalysed by holo-[acyl-carrier protein] synthase: B19861_02550.
* alpha-D-Glucose <=> alpha-D-Glucose 6-phosphate. Polyphosphate + alpha-D-Glucose <=> Polyphosphate + alpha-D-Glucose 6-phosphate (R02189, EC 2.7.1.63). Catalysed by polyphosphate glucokinase: B19861_11430.
* N-Acetylornithine <=> N-Acetyl-L-glutamate 5-semialdehyde. N-Acetylornithine + 2-Oxoglutarate <=> N-Acetyl-L-glutamate 5-semialdehyde + L-Glutamate (R02283, EC 2.6.1.11). Catalysed by acetylornithine/N-succinyldiaminopimelate aminotransferase: B19861_11150.
* Prunasin <=> Mandelonitrile. Prunasin + H2O <=> Mandelonitrile + D-Glucose (R02558, EC 3.2.1.21). Catalysed by beta-glucosidase: B19861_14940, B19861_14980, B19861_18400, B19861_18630.
* Prunasin <=> Amygdalin. Prunasin + D-Glucose <=> Amygdalin + H2O (R02985, EC 3.2.1.21). Catalysed by beta-glucosidase: B19861_14940, B19861_14980, B19861_18400, B19861_18630.
* 5-Phosphoribosylamine <=> 5'-Phosphoribosylglycinamide. ATP + 5-Phosphoribosylamine + Glycine <=> ADP + Orthophosphate + 5'-Phosphoribosylglycinamide (R04144, EC 6.3.4.13). Catalysed by phosphoribosylamine---glycine ligase: purD (B19861_05000).
* 5'-Phosphoribosyl-N-formylglycinamide <=> 2-(Formamido)-N1-(5'-phosphoribosyl)acetamidine. ATP + 5'-Phosphoribosyl-N-formylglycinamide + L-Glutamine + H2O <=> ADP + Orthophosphate + 2-(Formamido)-N1-(5'-phosphoribosyl)acetamidine + L-Glutamate (R04463, EC 6.3.5.3). Catalysed by phosphoribosylformylglycinamidine synthase: B19861_05130.
* 2-(Formamido)-N1-(5'-phosphoribosyl)acetamidine <=> Aminoimidazole ribotide. ATP + 2-(Formamido)-N1-(5'-phosphoribosyl)acetamidine <=> ADP + Orthophosphate + Aminoimidazole ribotide (R04208, EC 6.3.3.1). Catalysed by phosphoribosylformylglycinamidine cyclo-ligase: purM (B19861_05010).
* Aminoimidazole ribotide <=> 5-Carboxyamino-1-(5-phospho-D-ribosyl)imidazole. ATP + Aminoimidazole ribotide + HCO3- <=> ADP + Orthophosphate + 5-Carboxyamino-1-(5-phospho-D-ribosyl)imidazole (R07404, EC 6.3.4.18). Catalysed by 5-(carboxyamino)imidazole ribonucleotide synthase: purK (B19861_04970).
* 5-Carboxyamino-1-(5-phospho-D-ribosyl)imidazole <=> 1-(5-Phospho-D-ribosyl)-5-amino-4-imidazolecarboxylate (R07405, EC 5.4.99.18). Catalysed by 5-(carboxyamino)imidazole ribonucleotide mutase: purE (B19861_04960).
* 1-(5-Phospho-D-ribosyl)-5-amino-4-imidazolecarboxylate <=> 1-(5'-Phosphoribosyl)-5-amino-4-(N-succinocarboxamide)-imidazole. ATP + 1-(5-Phospho-D-ribosyl)-5-amino-4-imidazolecarboxylate + L-Aspartate <=> ADP + Orthophosphate + 1-(5'-Phosphoribosyl)-5-amino-4-(N-succinocarboxamide)-imidazole (R04591, EC 6.3.2.6). Catalysed by phosphoribosylaminoimidazole-succinocarboxamide synthase: B19861_05140.
* 1-(5'-Phosphoribosyl)-5-amino-4-(N-succinocarboxamide)-imidazole <=> 1-(5'-Phosphoribosyl)-5-amino-4-imidazolecarboxamide. 1-(5'-Phosphoribosyl)-5-amino-4-(N-succinocarboxamide)-imidazole <=> Fumarate + 1-(5'-Phosphoribosyl)-5-amino-4-imidazolecarboxamide (R04559, EC 4.3.2.2). Catalysed by adenylosuccinate lyase: purB (B19861_05450).
* 1-(5'-Phosphoribosyl)-5-amino-4-imidazolecarboxamide <=> 1-(5'-Phosphoribosyl)-5-formamido-4-imidazolecarboxamide. 10-Formyltetrahydrofolate + 1-(5'-Phosphoribosyl)-5-amino-4-imidazolecarboxamide <=> Tetrahydrofolate + 1-(5'-Phosphoribosyl)-5-formamido-4-imidazolecarboxamide (R04560, EC 2.1.2.3). Catalysed by phosphoribosylaminoimidazolecarboxamide formyltransferase / IMP cyclohydrolase: purH.
* 5'-Phosphoribosylglycinamide <=> 5'-Phosphoribosyl-N-formylglycinamide. Formate + ATP + 5'-Phosphoribosylglycinamide <=> ADP + Orthophosphate + 5'-Phosphoribosyl-N-formylglycinamide (R06974, EC 6.3.1.21). Catalysed by phosphoribosylglycinamide formyltransferase 2: purT (B19861_05150).
* Very-long-chain acyl-CoA <=> Very-long-chain alpha-carboxyacyl-CoA. ATP + Very-long-chain acyl-CoA + HCO3- <=> ADP + Orthophosphate + Very-long-chain alpha-carboxyacyl-CoA (R13256, EC 6.4.1.-). Catalysed by acetyl-CoA/propionyl-CoA/long-chain acyl-CoA carboxylase, biotin carboxylase, biotin carboxyl carrier protein: B19861_00660, B19861_02520.
* Links Sinigrin and Sinigrin-6-phosphate. Sinigrin + Protein N(pi)-phospho-L-histidine <=> Sinigrin-6-phosphate + Protein histidine (R13791, EC 2.7.1.-). Catalysed by beta-glucoside PTS system EIICBA component: B19861_03610.
* UDP-glucose <=> D-Glucose 1-phosphate. UTP + D-Glucose 1-phosphate <=> Diphosphate + UDP-glucose (R00289, EC 2.7.7.9). Catalysed by UTP--glucose-1-phosphate uridylyltransferase: B19861_08980.
* D-Fructose <=> D-Fructose 6-phosphate. ATP + D-Fructose <=> ADP + D-Fructose 6-phosphate (R00760, EC 2.7.1.4). Catalysed by fructokinase: B19861_13180.
* Sucrose <=> D-Fructose. Sucrose + H2O <=> D-Fructose + D-Glucose (R00801, EC 3.2.1.20, 3.2.1.26). Catalysed by alpha-glucosidase: B19861_04350, B19861_11570, B19861_17970; beta-fructofuranosidase: B19861_14550, B19861_15700.
* Enzyme N6-(dihydrolipoyl)lysine + NAD+ <=> Enzyme N6-(lipoyl)lysine + NADH + H+ (R07618, EC 1.8.1.4). Catalysed by dihydrolipoyl dehydrogenase: B19861_11300.

Modules complete in this genome
* Valine/isoleucine biosynthesis, pyruvate => valine / 2-oxobutanoate => isoleucine (M00019)
* Threonine biosynthesis, aspartate => homoserine => threonine (M00018)
* Leucine biosynthesis, 2-oxoisovalerate => 2-oxoisocaproate (M00432)
* dTDP-L-Rha biosynthesis, Glc-1P => dTDP-L-Rha (M00793)

Related pathways
* Glycolysis / Gluconeogenesis; Citrate cycle (TCA cycle); Pentose phosphate pathway; Ascorbate and aldarate metabolism; Arginine biosynthesis; Purine metabolism; Alanine, aspartate and glutamate metabolism; Glycine, serine and threonine metabolism; Monobactam biosynthesis; Cysteine and methionine metabolism; Valine, leucine and isoleucine degradation; Valine, leucine and isoleucine biosynthesis; Lysine biosynthesis; Carbapenem biosynthesis; Histidine metabolism; Phenylalanine, tyrosine and tryptophan biosynthesis; Novobiocin biosynthesis; Cyanoamino acid metabolism; Starch and sucrose metabolism; Streptomycin biosynthesis; Polyketide sugar unit biosynthesis; Acarbose and validamycin biosynthesis; Glycerophospholipid metabolism; Glyoxylate and dicarboxylate metabolism; Butanoate metabolism; Riboflavin metabolism; Pantothenate and CoA biosynthesis; Terpenoid backbone biosynthesis; Biosynthesis of various plant secondary metabolites
